One subsystem of Model Exported from COBRA Toolbox (sybirg/S12_gem), a genome-scale metabolic model of an organism or community that the file does not name: 5 reactions and 4 genes.

1. GTP pyrophosphokinase
   ATP + GTP → AMP + pppGpp  (unknownCompartment1)
   Genes: RPPX_RS15725

2. guanosine 3'-diphosphate 5'-triphosphate 3'-diphosphatase
   pppGpp + H2O → GTP + diphosphate + H+  (unknownCompartment1)
   Genes: RPPX_RS09990
   Evidence: PMID 365225

3. GDP diphosphokinase;GDP pyrophosphokinase
   ATP + GDP → AMP + ppGpp  (unknownCompartment1)
   Genes: RPPX_RS09990 or RPPX_RS15725

4. guanosine-3',5'-bis(diphosphate) 3'-diphosphatase
   ppGpp + H2O → GDP + diphosphate + H+  (unknownCompartment1)
   Genes: RPPX_RS09990

5. GDP kinase
   ATP + GDP → ADP + GTP  (unknownCompartment1)
   Genes: RPPX_RS04865 or RPPX_RS15250

Subsystem: ppGpp biosynthesis